Miscellaneous in Streptococcus agalactiae str Gottschalk 998A
Subsystem of AGORA2 Streptococcus agalactiae str Gottschalk 998A, a genome-scale metabolic model of Streptococcus agalactiae str Gottschalk 998A, version 2.01. It holds 8 reactions and 11 genes.

- L-arginine + Glyceraldehyde 3-phosphate <=> H+ + L-N2-(2-Carboxyethyl)arginine + phosphate in the cytosol. D-Glyceraldehyde 3-phosphate phosphatase, encoded by murA [WP_000357877.1] or WP_001226242.1 or SAG0215_RS115505 or SAG0215_RS115390.
- CO2 + H2O <=> H+ + Bicarbonate in the cytosol. Carboxylic Acid Dissociation (EC 4.2.1.1), encoded by SAG0215_RS117980 or (QOR44_RS00825 [WP_000214743.1] or WP_000683374.1).
- 2-Hydroxymethylnaphthalene + NAD+ <=> 2-Naphthaldehyde + H+ + NADH in the cytosol. alcohol:NAD+ oxidoreductase, encoded by QOR44_RS07990 [WP_001200719.1] or SAG0215_RS118205 or SAG0215_RS118200.
- 1-Hydroxymethylnaphthalene + NAD+ <=> 1-Naphthaldehyde + H+ + NADH in the cytosol. alcohol:NAD+ oxidoreductase, encoded by SAG0215_RS118200 or SAG0215_RS118205 or QOR44_RS07990 [WP_001200719.1].
- Primary alcohol + NAD+ <=> Aldehyde + H+ + NADH in the cytosol. primary_alcohol:NAD+ oxidoreductase, encoded by SAG0215_RS118200 or SAG0215_RS118205 or QOR44_RS07990 [WP_001200719.1].
- Secondary alcohol + NAD+ <=> H+ + Ketone + NADH in the cytosol. Secondary_alcohol:NAD+ oxidoreductase, encoded by SAG0215_RS118200 or SAG0215_RS118205 or QOR44_RS07990 [WP_001200719.1].
- D-tagatofuranose 6-phosphate(2-) + CTP <=> D-tagatofuranose 1,6-bisphosphate(4-) + CDP + H+ in the cytosol. CTP:D-Tagatose 6-Phosphate 1-Phosphotransferase, encoded by SAG0215_RS111975.
- D-tagatofuranose 6-phosphate(2-) + ITP(3-) <=> D-tagatofuranose 1,6-bisphosphate(4-) + H+ + IDP(3-) in the cytosol. ITP:D-Tagatose 6-Phosphate 1-Phosphotransferase, encoded by SAG0215_RS111975.

Genes: murA, WP_001226242.1, SAG0215_RS115505, SAG0215_RS115390, SAG0215_RS117980, QOR44_RS00825, WP_000683374.1, QOR44_RS07990, SAG0215_RS118205, SAG0215_RS118200, SAG0215_RS111975